A KEGG organism pathway
Organism: Stenotrophomonas sp. WZN-1 (Prokaryotes > Bacteria > other Gammaproteobacteria > Stenotrophomonas)
Genes are placed on KEGG's reference pathway by orthology. The organism may not use every step.

[Reactions]
  Palmitoyl-CoA => Hexadecanoic acid. Palmitoyl-CoA + H2O <=> CoA + Hexadecanoic acid (R01274, EC 3.1.2.2, 3.1.2.20, 3.1.2.-). Catalysed by acyl-CoA thioesterase I: CCR98_03580; acyl-CoA thioesterase II: tesB (CCR98_05915).
  Stearoyl-CoA => Oleoyl-CoA. Stearoyl-CoA + 2 Ferrocytochrome b5 + Oxygen + 2 H+ <=> Oleoyl-CoA + 2 Ferricytochrome b5 + 2 H2O (R02222, EC 1.14.19.1). Catalysed by stearoyl-CoA desaturase (Delta-9 desaturase): CCR98_00195, CCR98_10430.
  Links Stearoyl-CoA and Oleoyl-CoA. Stearoyl-CoA + NADPH + H+ + Oxygen <=> Oleoyl-CoA + NADP+ + 2 H2O (R12048, EC 1.14.19.-). Catalysed by NADPH-dependent stearoyl-CoA 9-desaturase: CCR98_12160; stearoyl-CoA 9-desaturase NADPH oxidoreductase: CCR98_12165.
  Palmitoyl-CoA => Palmitoleoyl-CoA. Palmitoyl-CoA + 2 Ferrocytochrome b5 + Oxygen + 2 H+ <=> Palmitoleoyl-CoA + 2 Ferricytochrome b5 + 2 H2O (R12173, EC 1.14.19.1). Catalysed by stearoyl-CoA desaturase (Delta-9 desaturase): CCR98_00195, CCR98_10430.

This pathway is Biosynthesis of unsaturated fatty acids - Stenotrophomonas sp. WZN-1.
KEGG pathway sten01040
Class: Metabolism > Lipid metabolism
